One subsystem of Bradyrhizobium_sp__Leaf396_SEED_model (roschlec/phdproject), a genome-scale metabolic model of Bradyrhizobium sp. Leaf396: 5 reactions and 14 genes.
The model file names no subsystems; reactions are grouped by the subsystem or pathway that their identifiers have in BiGG, VMH, KEGG or MetaCyc, so a group may be only a fragment of its pathway.

- Palmitoyl-CoA + 11-cis-Retinol <=> CoA + 11-cis-Retinyl palmitate in the cytosol_0. Palmitoyl-CoA:retinol O-acyltransferase (EC 2.3.1.76), encoded by fig|1736363.4.peg.2426.
- Palmitoyl-CoA + Retinol <=> CoA + Retinol palmitate in the cytosol_0. Palmitoyl-CoA:retinol O-acyltransferase (EC 2.3.1.76), encoded by fig|1736363.4.peg.2426.
- H2O + Retinol palmitate <=> H+ + Palmitate + Retinol in the cytosol_0. Retinyl-palmitate palmitohydrolase (EC 3.1.1.-, 3.1.1.1, 3.1.1.21), encoded by fig|1736363.4.peg.5791.
- Retinol + Acyl-CoA <=> CoA + H+ + Retinyl ester in the cytosol_0. Acyl-CoA:retinol O-acyltransferase (EC 2.3.1.76), encoded by fig|1736363.4.peg.2426.
- NAD + Retinol <=> NADH + H+ + Retinal in the cytosol_0. Retinol:NAD+ oxidoreductase (EC 1.1.1.1, 1.1.1.105), encoded by fig|1736363.4.peg.93 or fig|1736363.4.peg.3401 or fig|1736363.4.peg.5721 or fig|1736363.4.peg.7070 or fig|1736363.4.peg.5528 or fig|1736363.4.peg.5351 or fig|1736363.4.peg.3698 or fig|1736363.4.peg.714 or fig|1736363.4.peg.1206 or fig|1736363.4.peg.1486 or fig|1736363.4.peg.5587 or fig|1736363.4.peg.3445.

Subsystem: Retinol metabolism